One subsystem of NL_bin_26_pep (JianfengLiu1/Biohydrogen_GEMs_iMeta), a genome-scale metabolic model of an organism or community that the file does not name: 3 reactions and 3 genes.
The model file names no subsystems; reactions are grouped by the subsystem or pathway that their identifiers have in BiGG, VMH, KEGG or MetaCyc, so a group may be only a fragment of its pathway.

1. Heme O synthase, EC 2.5.1.-
   Farnesyl diphosphate + H2O + Protoheme -> Heme O C49H56FeN4O5 + Diphosphate  (cytosol)
   Genes: NL_bin_26_GM001012

2. Menaquinol oxidase  71 protons
   2 H+ [cytosol] + Menaquinol 7 [cytosol] + 0.5 O2 [cytosol] -> H2O [cytosol] + 2 H+ [extracellular space] + Menaquinone 7 [cytosol]
   Genes: NL_bin_26_GM001251

3. NADH dehydrogenase  Menaquinone 7  no proton
   H+ + Menaquinone 7 + NADH -> Menaquinol 7 + NAD+  (cytosol)
   Genes: NL_bin_26_GM000645

Subsystem: Membrane bioenergetics